Organism: Homo sapiens
Category: Metabolite Pathway / Metabolic

## Summary
A triglyceride (TG, triacylglycerol, TAG, or triacylglyceride) is an ester derived from glycerol and three fatty acids. Triglycerides are the main constituents of body fat in humans and other animals, as well as vegetable fat. They are also present in the blood to enable the bidirectional transference of adipose fat and blood glucose from the liver, and are a major component of human skin oils. (Wikipedia) De novo biosynthesis of triglycerides is also known as the phosphatidic acid pathway, and it is mainly associated with the liver and adipose tissue. All membrane-localized enzymes are coloured dark green in the image. First, dihydroxyacetone phosphate (or glycerone phosphate) from glycolysis is used by the cytosolic enzyme glycerol-3-phosphate dehydrogenase [NAD(+)] to synthesize sn-glycerol 3-phosphate. Second, the mitochondrial outer membrane enzyme glycerol-3-phosphate acyltransferase esterifies an acyl-group to the sn-1 position of sn-glycerol 3-phosphate to form 1-acyl-sn-glycerol 3-phosphate (lysophosphatidic acid or LPA). The next three steps are localized to the endoplasmic reticulum membrane. The enzyme 1-acyl-sn-glycerol-3-phosphate acyltransferase converts LPA into phosphatidic acid (1,2-diacyl-sn-glycerol 3-phosphate) by esterifying an acyl-group to the sn-2 position of the glycerol backbone. Next, magnesium-dependent phosphatidate phosphatase catalyzes the conversion of phosphatidic acid into diacylglycerol. Last, the enzyme diacylglycerol O-acyltransferase synthesizes triacylglycerol from diacylglycerol and a fatty acyl-CoA.

## Reactions
1. NADH + Dihydroxyacetone phosphate + Hydrogen Ion => NAD + Glycerol 3-phosphate; catalyst: Glycerol-3-phosphate dehydrogenase [NAD(+)], cytoplasmic (GPD1)
2. Anteisopentacosanoyl-CoA + Glycerol 3-phosphate => Coenzyme A + LPA(a-25:0/0:0); catalyst: Glycerol-3-phosphate acyltransferase 1, mitochondrial (GPAM)
3. LPA(a-25:0/0:0) + Docosanoyl-CoA => Coenzyme A + PA(a-25:0/22:0); catalyst: 1-acyl-sn-glycerol-3-phosphate acyltransferase alpha (AGPAT1)
4. Water + PA(a-25:0/22:0) => Phosphate + DG(a-25:0/22:0/0:0); catalyst: Phosphatidate phosphatase LPIN1 (LPIN1)
5. Isotridecanoyl-CoA + DG(a-25:0/22:0/0:0) => Coenzyme A + TG(a-25:0/22:0/i-13:0); catalyst: Diacylglycerol O-acyltransferase 1 (DGAT1)

## Linked pathways
Glycolysis via Dihydroxyacetone phosphate

## Proteins
Glycerol-3-phosphate acyltransferase 1, mitochondrial (GPAM, Q9HCL2); Glycerol-3-phosphate dehydrogenase [NAD(+)], cytoplasmic (GPD1, P21695); 1-acyl-sn-glycerol-3-phosphate acyltransferase alpha (AGPAT1, Q99943); Diacylglycerol O-acyltransferase 1 (DGAT1, O75907); Phosphatidate phosphatase LPIN1 (LPIN1, Q14693)

## Metabolites
Anteisopentacosanoyl-CoA; Coenzyme A; DG(a-25:0/22:0/0:0); Dihydroxyacetone phosphate; Docosanoyl-CoA; Glycerol 3-phosphate; Hydrogen Ion; Isotridecanoyl-CoA; LPA(a-25:0/0:0); NAD; NADH; PA(a-25:0/22:0); Phosphate; TG(a-25:0/22:0/i-13:0); Water

## References
PMID 18238778, PMID 21873652, PMID 16214399, PMID 8944226, PMID 24549054, PMID 7772607, PMID 14702039, PMID 17974005

Pathway: De Novo Triacylglycerol Biosynthesis TG(a-25:0/22:0/i-13:0) (SMP0039072, PW039976)